Transport, Outer Membrane in an organism or community that the file does not name
Subsystem of SRR9274662.asm1 (Gibbons-Lab/2021_microbiome_course_data), a genome-scale metabolic model of an organism or community that the file does not name. It holds 40 reactions and 10 genes.
The model file names no subsystems; reactions are grouped by the subsystem or pathway that their identifiers have in BiGG, VMH, KEGG or MetaCyc, so a group may be only a fragment of its pathway.

- 2,5-diketo-D-gluconate [extracellular space] <-> 2,5-diketo-D-gluconate [periplasm]. 2 5 diketo D gluconate transport via diffusion  extracellular to periplasm, no gene assigned.
- 2-Dehydro-D-gluconate [extracellular space] <-> 2-Dehydro-D-gluconate [periplasm]. Ketogluconate transport via diffusion  extracellular to periplasm, no gene assigned. MetaNetX MNXR94791.
- 3-Methylbutanoic acid [extracellular space] <-> 3-Methylbutanoic acid [periplasm]. 3-methylbutanoic acid transport via diffusion (extracellular to periplasm), no gene assigned. MetaNetX MNXR94918.
- 4 Oxopentanoate [extracellular space] <-> 4 Oxopentanoate [periplasm]. 4 Oxopentanoate transport via diffusion, no gene assigned.
- Ampicillin [extracellular space] <-> Ampicillin [periplasm]. Ampicilin transport  extracellular, no gene assigned.
- L-Carnosine [extracellular space] <-> L-Carnosine [periplasm]. L Carnosine transport via diffusion  extracellular to periplasm, no gene assigned.
- Chloramphenicol [periplasm] + H+ [periplasm] -> Chloramphenicol [extracellular space] + H+ [cytosol]. Chloramphenicol transport via TolC system, encoded by k141_15_34 or (k141_63_103 and k141_84_30) or (k141_59_1 and k141_63_104 and k141_92_53). MetaNetX MNXR96809.
- Carbon monoxide [extracellular space] <-> Carbon monoxide [periplasm]. Co transport via diffusion (extracellular to periplasm), spontaneous (no gene). MetaNetX MNXR96863.
- Doxorubicin [periplasm] + H+ [periplasm] -> Doxorubicin [extracellular space] + H+ [cytosol]. Doxorubicin transport via TolC system, encoded by k141_63_103 and k141_84_30. MetaNetX MNXR97761.
- Fe(III)dicitrate [extracellular space] + H+ [periplasm] -> Fe(III)dicitrate [periplasm] + H+ [cytosol]. Ferric-dicitrate transport via ton system (extracellular), encoded by k141_90_39. MetaNetX MNXR99509.
- Fe-enterobactin [extracellular space] + H+ [periplasm] -> Fe-enterobactin [periplasm] + H+ [cytosol]. Fe-enterobactin transport via ton system (extracellular), encoded by k141_92_3. MetaNetX MNXR99549.
- Fusidic acid [periplasm] + H+ [periplasm] -> Fusidic acid [extracellular space] + H+ [cytosol]. Fusidic acid transport via TolC system, encoded by k141_63_103 and k141_84_30. MetaNetX MNXR99718.
- Bicarbonate [extracellular space] <-> Bicarbonate [periplasm]. Bicarbonate transport via diffusion (extracellular to periplasm), no gene assigned. Rhea 28695, 28696; MetaNetX MNXR100484.
- Heptanoate [extracellular space] -> Heptanoate [periplasm]. Heptanoate transport via diffusion  extracellular to periplasm, no gene assigned.
- Maltohexaose [extracellular space] -> Maltohexaose [periplasm]. Maltohexaose transport via diffusion (extracellular to periplasm) irreversible, no gene assigned. MetaNetX MNXR101354.
- Maltose [extracellular space] -> Maltose [periplasm]. MaltoseMaltotriose transport via diffusion (extracellular to periplasm) irreversible, no gene assigned. Rhea 33171, 33172; MetaNetX MNXR101364.
- 1-O-methyl-Beta-D-glucuronate [extracellular space] <-> 1-O-methyl-Beta-D-glucuronate [periplasm]. 1-O-methyl-Beta-D-glucuronate via diffusion (extracellular), no gene assigned.
- M-Xylene [extracellular space] <-> M-Xylene [periplasm]. M xylene  outer membrane porin transport, no gene assigned. MetaNetX MNXR101794.
- Nitrogen [extracellular space] <-> Nitrogen [periplasm]. Nitrogen exchange, diffusion (extra-organism to periplasm), no gene assigned. MetaNetX MNXR101799.
- 7 Phenylheptanoic acid [extracellular space] -> 7 Phenylheptanoic acid [periplasm]. 7 Phenylheptanoic acid transport via diffusion  extracellular to periplasm, no gene assigned.
- 6 Phenylhexanoic acid [extracellular space] -> 6 Phenylhexanoic acid [periplasm]. 6 Phenylhexanoic transport via diffusion  extracellular to periplasm, no gene assigned.
- 8 Phenyloctanoic acid [extracellular space] -> 8 Phenyloctanoic acid [periplasm]. 8 Phenyloctanoic acid transport via diffusion  extracellular to periplasm, no gene assigned.
- 5 phenylvaleric acid [extracellular space] -> 5 phenylvaleric acid [periplasm]. 5 Phenylvaleric acid transport via diffusion  extracellular to periplasm, no gene assigned.
- Pentanoate [extracellular space] <-> Pentanoate [periplasm]. Pentanoate transport via diffusion (extracellular to periplasm), no gene assigned. MetaNetX MNXR103320.
- P-methyltoluene [extracellular space] <-> P-methyltoluene [periplasm]. P xylene  outer membrane porin transport, no gene assigned. MetaNetX MNXR103388.
- 3 Hydroxypentanoic acid [periplasm] <-> 3 Hydroxypentanoic acid [extracellular space]. R 3 Hydroxy acid transport diffusion C50  extracellular to periplasm, no gene assigned.
- 3 hydroxyheptanoic acid [periplasm] <-> 3 hydroxyheptanoic acid [extracellular space]. R 3 Hydroxy acid transport diffusion C70  extracellular to periplasm, no gene assigned.
- 3 Hydroxy 5 phenylpentanoic acic [periplasm] <-> 3 Hydroxy 5 phenylpentanoic acic [extracellular space]. R 3 Hydroxyphenyl acid transport diffusion C50  extracellularperiplasm, no gene assigned.
- 3 Hydroxy 6 phenylhexanoic acid [periplasm] <-> 3 Hydroxy 6 phenylhexanoic acid [extracellular space]. R 3 Hydroxyphenyl acid transport diffusion C60  extracellularperiplasm, no gene assigned.
- 3 Hydroxy 7 phenylheptanoic acid [periplasm] <-> 3 Hydroxy 7 phenylheptanoic acid [extracellular space]. R 3 Hydroxyphenyl acid transport diffusion C70  extracellularperiplasm, no gene assigned.
- 3 Hydroxy 8 phenyloctanoic acid [periplasm] <-> 3 Hydroxy 8 phenyloctanoic acid [extracellular space]. R 3 Hydroxyphenyl acid transport diffusion C80  extracellularperiplasm, no gene assigned.
- H+ [periplasm] + Salmochelin-S4-Fe-III [extracellular space] -> H+ [cytosol] + Salmochelin-S4-Fe-III [periplasm]. Salmochelin S4 Fe III transport via ton system extracellular, encoded by k141_82_43 or k141_90_39. MetaNetX MNXR104258.
- H+ [periplasm] + Siroheme [extracellular space] -> H+ [cytosol] + Siroheme [periplasm]. Siroheme ton dependend transport system  extracellular to periplasm, encoded by k141_92_44.
- 2 4 6 Trinitrotoluene [extracellular space] -> 2 4 6 Trinitrotoluene [periplasm]. Trinitrotoluene transport via diffusion  extracellular to periplasm  irreversible, no gene assigned.
- Toluene [extracellular space] <-> Toluene [periplasm]. Toluene  outer membrane porin transport, no gene assigned. MetaNetX MNXR104917.
- H+ [periplasm] + Tetracycline [periplasm] -> H+ [cytosol] + Tetracycline [extracellular space]. Tetracycline transport via TolC system, encoded by k141_15_34 or (k141_63_103 and k141_84_30) or (k141_59_1 and k141_63_104 and k141_92_53). MetaNetX MNXR104977.
- Novobiocin [extracellular space] <-> Novobiocin [periplasm]. Novobiocin transport via diffusion (extracellular to periplasm), spontaneous (no gene). Rhea 35175, 35176; MetaNetX MNXR102008.
- H+ [periplasm] + Novobiocin [periplasm] -> H+ [cytosol] + Novobiocin [extracellular space]. Novobiocin transport via TolC system, encoded by k141_63_103 and k141_84_30. MetaNetX MNXR102009.
- Protoheme [periplasm] -> Protoheme [extracellular space]. Protoheme transport irreversible out via diffusion (periplasm to extracellular), no gene assigned. MetaNetX MNXR102625.
- H+ [periplasm] + Protoheme [extracellular space] -> H+ [cytosol] + Protoheme [periplasm]. Heme ton dependend transport system  extracellular to periplasm, encoded by k141_92_44.